Valine, Leucine, and Isoleucine Metabolism in Escherichia coli str. K-12 substr. MG1655
Subsystem of 140407_iJO1366_reduced_DM (dmccloskey/SBaaS), a genome-scale metabolic model of Escherichia coli str. K-12 substr. MG1655. It holds 18 reactions and 10 genes.

1. L-threonine deaminase, EC 4.3.1.19
   L-Threonine -> Ammonium + 2-Oxobutanoate  (cytoplasm)
   Genes: tdcB or ilvA

2. 2obut_and_pyr_to_3mop
   Nicotinamide adenine dinucleotide phosphate - reduced + 2 H+ + Pyruvate + 2-Oxobutanoate -> (S)-3-Methyl-2-oxopentanoate + H2O + CO2 + Nicotinamide adenine dinucleotide phosphate  (cytoplasm)

3. ILETA_reverse
   (S)-3-Methyl-2-oxopentanoate + L-Glutamate -> L-Isoleucine + 2-Oxoglutarate  (cytoplasm)
   Genes: ilvE

4. isoleucine transaminase, EC 2.6.1.42
   2-Oxoglutarate + L-Isoleucine -> (S)-3-Methyl-2-oxopentanoate + L-Glutamate  (cytoplasm)
   Genes: ilvE

5. leucine transaminase (irreversible), EC 2.6.1.42, 2.6.1.6, 2.6.1.67
   L-Glutamate + 4-Methyl-2-oxopentanoate -> L-Leucine + 2-Oxoglutarate  (cytoplasm)
   Genes: ilvE or tyrB

6. valine transaminase, EC 2.6.1.42, 2.6.1.6
   2-Oxoglutarate + L-Valine -> L-Glutamate + 3-Methyl-2-oxobutanoate  (cytoplasm)
   Genes: ilvE

7. 2-isopropylmalate synthase, EC 2.3.3.13
   3-Methyl-2-oxobutanoate + H2O + Acetyl-CoA -> 3-Carboxy-3-hydroxy-4-methylpentanoate + H+ + Coenzyme A  (cytoplasm)
   Genes: leuA

8. IPPMIb_reverse
   3-Carboxy-3-hydroxy-4-methylpentanoate -> 2-Isopropylmaleate + H2O  (cytoplasm)
   Genes: leuD and leuC

9. 2-isopropylmalate hydratase, EC 4.2.1.33
   H2O + 2-Isopropylmaleate -> 3-Carboxy-3-hydroxy-4-methylpentanoate  (cytoplasm)
   Genes: leuD and leuC

10. IPPMIa_reverse
   H2O + 2-Isopropylmaleate -> 3-Carboxy-2-hydroxy-4-methylpentanoate  (cytoplasm)
   Genes: leuD and leuC

11. 3-isopropylmalate dehydrogenase, EC 1.1.1.85
   3-Carboxy-2-hydroxy-4-methylpentanoate + Nicotinamide adenine dinucleotide -> Nicotinamide adenine dinucleotide - reduced + 3-Carboxy-4-methyl-2-oxopentanoate + H+  (cytoplasm)
   Genes: leuB

12. 2-Oxo-4-methyl-3-carboxypentanoate decarboxylation, EC 1.1.1.85
   3-Carboxy-4-methyl-2-oxopentanoate + H+ -> CO2 + 4-Methyl-2-oxopentanoate  (cytoplasm)
   Genes: none (spontaneous)

13. 3-isopropylmalate dehydratase, EC 4.2.1.33
   3-Carboxy-2-hydroxy-4-methylpentanoate -> H2O + 2-Isopropylmaleate  (cytoplasm)
   Genes: leuD and leuC

14. Valine-pyruvate aminotransferase, EC 2.6.1.66
   L-Alanine + 3-Methyl-2-oxobutanoate -> Pyruvate + L-Valine  (cytoplasm)
   Genes: avtA

15. VPAMTr_reverse
   Pyruvate + L-Valine -> L-Alanine + 3-Methyl-2-oxobutanoate  (cytoplasm)
   Genes: avtA

16. VALTA_reverse
   L-Glutamate + 3-Methyl-2-oxobutanoate -> 2-Oxoglutarate + L-Valine  (cytoplasm)
   Genes: ilvE

17. pyr_to_23dhmb
   Nicotinamide adenine dinucleotide phosphate - reduced + 2 Pyruvate + 2 H+ -> CO2 + Nicotinamide adenine dinucleotide phosphate + (R)-2,3-Dihydroxy-3-methylbutanoate  (cytoplasm)

18. dihydroxy-acid dehydratase (2,3-dihydroxy-3-methylbutanoate), EC 4.2.1.9
   (R)-2,3-Dihydroxy-3-methylbutanoate -> 3-Methyl-2-oxobutanoate + H2O  (cytoplasm)
   Genes: ilvD